GCA_029023865.1 (dienerlab/2026_strain_course): starch biosynthesis
Organism: an organism or community that the file does not name
14 reactions and 5 genes.

1. ATP:alpha-D-glucose-1-phosphate adenylyltransferase, EC 2.7.7.27
   ATP + Glucose-1-phosphate <=> PPi + ADPglucose  (cytosol)
   Genes: CP118969_1_1830

2. glycogen synthase (ADPGlc), EC 2.4.1.21
   ADPglucose + glycogen(n-1) => ADP + Glycogen  (cytosol)
   Genes: CP118969_1_1828

3. 1,4-alpha-glucan branching enzyme, EC 2.4.1.18
   Amylose <=> Glycogen  (cytosol)
   Genes: CP118969_1_153

4. alpha-D-Glucose 1-phosphate 1,6-phosphomutase, EC 5.4.2.2
   Glucose-1-phosphate <=> D-glucose-6-phosphate  (cytosol)

5. D-glucose-6-phosphate aldose-ketose-isomerase, EC 5.3.1.9
   D-glucose-6-phosphate <=> D-fructose-6-phosphate  (cytosol)
   Genes: CP118969_1_2390

6. beta-D-Glucose 6-phosphate ketol-isomerase, EC 5.3.1.9
   beta-D-Glucose 6-phosphate <=> D-fructose-6-phosphate  (cytosol)
   Genes: CP118969_1_2390

7. alpha-D-Glucose 6-phosphate ketol-isomerase, EC 5.3.1.9
   D-glucose-6-phosphate <=> beta-D-Glucose 6-phosphate  (cytosol)
   Genes: CP118969_1_2390

8. alpha-D-glucose 1,6-phosphomutase, EC 5.4.2.2
   Glucose-1-phosphate <=> beta-D-Glucose 6-phosphate  (cytosol)

9. D-Ribose 1,5-phosphomutase, EC 5.4.2.7
   Ribose 1-phosphate <=> ribose-5-phosphate  (cytosol)
   Genes: CP118969_1_1592

10. alpha-D-Hexose 1-phosphate 1,6-phosphomutase, EC 5.4.2.2
   alpha-D-Hexose 1-phosphate <=> alpha-D-Hexose 6-phosphate  (cytosol)

11. 1,4-alpha-glucan branching enzyme (glycogen -> bglycogen), EC 2.4.1.18
   branching glycogen => Glycogen  (cytosol)
   Genes: CP118969_1_153

12. D-Ribose 1,5-phosphomutase, EC 5.4.2.7
   Ribose 1-phosphate <=> alpha-D-Ribose 5-phosphate  (cytosol)
   Genes: CP118969_1_1592

13. alpha-D-Glucose 6-phosphate ketol-isomerase, EC 5.3.1.9
   6-O-phosphonato-alpha-D-glucopyranose <=> 6-O-phosphonato-beta-D-fructofuranose  (cytosol)
   Genes: CP118969_1_2390

14. rxn90051_c0, EC 2.4.1.21
   H2O + 4 ATP + 4 Glucose-1-phosphate => 4 PPi + 4 ADP + glycogen(n-1)  (cytosol)
   Genes: CP118969_1_1828